Nonribosomal peptide structures - Lysobacter enzymogenes C3
KEGG pathway lez01054
Organism: Lysobacter enzymogenes C3 (Prokaryotes > Bacteria > other Gammaproteobacteria > Lysobacter)
Derived from the reference map by orthology, which does not show that the pathway is active here.
Class: Metabolism > Metabolism of terpenoids and polyketides

Genes
- GLE_1045: aspartate racemase [K01779; EC 5.1.1.13]
